One subsystem of AGORA2 Erysipelotrichaceae nov ERR1203963, a genome-scale metabolic model of Erysipelotrichaceae nov ERR1203963, version 2.01: 13 reactions and 8 genes.

1. NAD Kinase, EC 2.7.1.23
   ATP + Nicotinamide adenine dinucleotide → ADP + proton + Nicotinamide adenine dinucleotide phosphate  (cytosol)
   Genes: ERR1203963.contigs.RAST.CDS.1149

2. NAD kinase (dTTP), EC 2.7.1.23
   dTTP + Nicotinamide adenine dinucleotide → dTDP + proton + Nicotinamide adenine dinucleotide phosphate  (cytosol)
   Genes: ERR1203963.contigs.RAST.CDS.1149

3. nicotinamide-nucleotide adenylyltransferase, EC 2.7.7.1, 2.7.7.18
   ATP + proton + NMN → Nicotinamide adenine dinucleotide + Diphosphate  (cytosol)

4. Purine-Nucleoside Phosphorylase, EC 2.4.2.-, 2.4.2.1
   hydrogenphosphate + N-Ribosylnicotinamide ⇌ proton + Nicotinamide + alpha-D-Ribose 1-phosphate  (cytosol)
   Genes: ERR1203963.contigs.RAST.CDS.231

5. nicotinamidase, EC 3.5.1.19
   Water + Nicotinamide → Nicotinate + Ammonium  (cytosol)
   Genes: ERR1203963.contigs.RAST.CDS.580

6. NAPRTase, EC 2.4.2.11
   proton + Nicotinate + 5-Phospho-alpha-D-ribose 1-diphosphate → Nicotinate D-ribonucleotide + Diphosphate  (cytosol)
   Genes: ERR1203963.contigs.RAST.CDS.1764

7. Nicotinate-Nucleotide Adenylyltransferase, EC 2.7.7.1, 2.7.7.18
   ATP + proton + Nicotinate D-ribonucleotide → Deamino-NAD+ + Diphosphate  (cytosol)
   Genes: ERR1203963.contigs.RAST.CDS.550

8. NAD synthase (nh3), EC 6.3.1.5, 6.3.5.1
   ATP + Deamino-NAD+ + Ammonium → AMP + proton + Nicotinamide adenine dinucleotide + Diphosphate  (cytosol)
   Genes: ERR1203963.contigs.RAST.CDS.2851

9. NAD Synthase (Glutamine-Hydrolysing), EC 6.3.5.1
   ATP + Deamino-NAD+ + L-glutamine + Water → AMP + L-glutamate + proton + Nicotinamide adenine dinucleotide + Diphosphate  (cytosol)
   Genes: ERR1203963.contigs.RAST.CDS.2851

10. Nicotinate-nucleotide dimethylbenzimidazole phosphoribosyltransferase, EC 2.4.2.21
   5,6-Dimethylbenzimidazole + Nicotinate D-ribonucleotide → N1-(5-Phospho-alpha-D-ribosyl)-5,6-dimethylbenzimidazole + proton + Nicotinate  (cytosol)

11. nucleotide phosphatase, EC 2.4.2.1
   proton + Nicotinate + alpha-D-Ribose 1-phosphate ⇌ Nicotinate D-ribonucleoside + hydrogenphosphate  (cytosol)
   Genes: ERR1203963.contigs.RAST.CDS.231

12. quinolinate synthase, EC 4.1.99.-
   Dihydroxyacetone phosphate + Iminoaspartate → 2 Water + hydrogenphosphate + quinolinate(2-)  (cytosol)
   Genes: ERR1203963.contigs.RAST.CDS.2726

13. Nicotinate-Nucleotide Diphosphorylase (Carboxylating), EC 2.4.2.19
   2 proton + 5-Phospho-alpha-D-ribose 1-diphosphate + quinolinate(2-) → Carbon dioxide + Nicotinate D-ribonucleotide + Diphosphate  (cytosol)
   Genes: ERR1203963.contigs.RAST.CDS.2725

Subsystem: NAD metabolism